Fatty Acid Metabolism in an organism or community that the file does not name (part 2 of 2)
Subsystem of Model Exported from COBRA Toolbox (felipeg210303/Bacillus_GEMs_Paper), a genome-scale metabolic model of an organism or community that the file does not name. It holds 195 reactions and 1 gene.

reaction | equation | compartment | EC | gene rule | PMID
rxn05459: Malonyl CoA-acyl carrier protein transacylase (EC 2.3.1.39) | CoA + Octodecanoyl-ACP → Acyl carrier protein + Stearoyl-CoA (n-C18:0CoA) | cytoplasm | 2.3.1.3 | - | -
rxn10204: Phosphate:acyl-ACP acyltransferase PlsX;Acyl-phosphate:glycerol-3-phosphate O-acyltransferase PlsY(BSU18070) | Glycerol 3-phosphate + Stearoyl-CoA (n-C18:0CoA) → 1-octadecanoyl-sn-glycerol 3-phosphate + CoA | cytoplasm | 2.3.1.15 | - | -
rxn10213: 1-acyl-sn-glycerol-3-phosphate acyltransferase (EC 2.3.1.51) | 1-octadecanoyl-sn-glycerol 3-phosphate + Stearoyl-CoA (n-C18:0CoA) → 1,2-dioctadecanoyl-sn-glycerol 3-phosphate + CoA | cytoplasm | 2.3.1.51 | - | -
R02767: (3R)-3-hydroxyacyl-[acyl-carrier-protein]:NADP+oxidoreductase | 3-Oxoacyl-[acyl-carrierprotein] + H+ + NADPH → (3R)-3-Hydroxyacyl-[acyl-carrier protein] + NADP+ | cytoplasm | - | - | -
rxn05385: 3-oxoacyl-[acyl-carrier protein] reductase (EC 1.1.1.100);3-oxoacyl-[acyl-carrier protein] reductase(BSU16870);3-oxoacyl-[acyl-c... <Preview truncated at 128 characters> | 5-methyl-3-oxo-hexanoyl-ACP + H+ + NADPH → 5-methyl-3-oxo-hexanoyl-ACP + NADP+ | cytoplasm | 1.1.1.0 | - | -
R03355: beta-D-Galactosyl-1,4-beta-D-glucosylceramidegalactohydrolase | beta-D-Galactosyl-1,4-beta-D-glucosylceramide|Lactosylceramide|Gal-beta1->4Glc-beta1->1Cer|LacCer|Lactosyl-N-acylsphingosine|D-.... <Preview truncated at 128 characters> + H2O → D-Galactose + Glucosylceramide | cytoplasm | - | - | -
R01701: 3-methyl-2-oxobutanoate:[dihydrolipoyllysine-residue(2-methylpropanoyl)transferase]lipoyllysine2-oxidoreductase(decarboxylating,... <Preview truncated at 128 characters> | 3-Methyl-2-oxobutanoate + Lipoamide → CO2 + S-(2-Methylpropanoyl)-dihydrolipoamide|S-(2-Methylpropionyl)-dihydrolipoamide|[Dihydrolipoyllysine-residue (2-methylpropanoyl)tr... <Preview truncated at 128 characters> | cytoplasm | - | - | -
GPDDA1: Glycerophosphodiester phosphodiesterase (Glycerophosphocholine) | Sn-Glycero-3-phosphocholine + H2O → Choline + Glycerol 3-phosphate + H+ | cytoplasm | 3.1.4.2, 3.1.4.46 | - | -
rxn10259: CDP-diacylglycerol--glycerol-3-phosphate 3-phosphatidyltransferase (EC 2.7.8.5) | CDP-1,2-diisoheptadecanoylglycerol + Glycerol 3-phosphate ⇌ CMP + Diisoheptadecanoylphosphatidylglycerophosphate | cytoplasm | 2.7.8.5 | - | -
rxn10260: CDP-diacylglycerol--glycerol-3-phosphate 3-phosphatidyltransferase (EC 2.7.8.5) | CDP-1,2-dianteisoheptadecanoylglycerol + Glycerol 3-phosphate ⇌ CMP + Dianteisoheptadecanoylphosphatidylglycerophosphate | cytoplasm | 2.7.8.5 | - | -
rxn10262: CDP-diacylglycerol--glycerol-3-phosphate 3-phosphatidyltransferase (EC 2.7.8.5) | CDP-1,2-diisopentadecanoylglycerol + Glycerol 3-phosphate ⇌ CMP + Diisopentadecanoylphosphatidylglycerophosphate | cytoplasm | 2.7.8.5 | - | -
rxn10263: CDP-diacylglycerol--glycerol-3-phosphate 3-phosphatidyltransferase (EC 2.7.8.5) | CDP-1,2-dianteisopentadecanoylglycerol + Glycerol 3-phosphate ⇌ CMP + Dianteisopentadecanoylphosphatidylglycerophosphate | cytoplasm | 2.7.8.5 | - | -
rxn10264: CDP-diacylglycerol--glycerol-3-phosphate 3-phosphatidyltransferase (EC 2.7.8.5) | CDP-1,2-diisohexadecanoylglycerol + Glycerol 3-phosphate ⇌ CMP + Diisohexadecanoylphosphatidylglycerophosphate | cytoplasm | 2.7.8.5 | - | -
GPDDA2: Glycerophosphodiester phosphodiesterase (Glycerophosphoethanolamine) | Sn-Glycero-3-phosphoethanolamine + H2O → Ethanolamine + Glycerol 3-phosphate + H+ | cytoplasm | 3.1.4.2, 3.1.4.46 | - | -
GPDDA4: Glycerophosphodiester phosphodiesterase (Glycerophosphoglycerol) | Glycerophosphoglycerol + H2O → Glycerol 3-phosphate + Glycerol + H+ | cytoplasm | 3.1.4.46 | - | -
rxn09206: CDP-diacylglycerol--serine O-phosphatidyltransferase (EC 2.7.8.8) | CDP-1,2-ditetradecanoylglycerol + L-Serine → CMP + H+ + phosphatidylserine ditetradecanoyl | cytoplasm | 2.7.8.8 | - | -
rxn09198: Phosphatidylserine decarboxylase (EC 4.1.1.65) | 2 H+ + phosphatidylserine ditetradecanoyl ⇌ CO2 + Phosphatidylethanolamine (ditetradecanoyl, n-C14:0) | cytoplasm | 4.1.1.65 | - | -
rxn09208: CDP-diacylglycerol--serine O-phosphatidyltransferase (EC 2.7.8.8) | CDP-1,2-dihexadecanoylglycerol + L-Serine → CMP + H+ + phosphatidylserine dihexadecanoyl|phosphatidylserine (dihexadecanoyl, n-C16:0) | cytoplasm | 2.7.8.8 | - | -
rxn09200: Phosphatidylserine decarboxylase (EC 4.1.1.65) | 2 H+ + phosphatidylserine dihexadecanoyl|phosphatidylserine (dihexadecanoyl, n-C16:0) ⇌ CO2 + Phosphatidylethanolamine (dihexadecanoyl, n-C16:0) | cytoplasm | 4.1.1.65 | - | -
rxn09210: CDP-diacylglycerol--serine O-phosphatidyltransferase (EC 2.7.8.8) | CDP-1,2-dioctadecanoylglycerol + L-Serine → CMP + H+ + phosphatidylserine dioctadecanoyl|phosphatidylserine (dioctadecanoyl, n-C18:0) | cytoplasm | 2.7.8.8 | - | -
rxn09202: Phosphatidylserine decarboxylase (EC 4.1.1.65) | 2 H+ + phosphatidylserine dioctadecanoyl|phosphatidylserine (dioctadecanoyl, n-C18:0) ⇌ CO2 + Phosphatidylethanolamine (dioctadecanoyl, n-C18:0) | cytoplasm | 4.1.1.65 | - | -
rxn10226: CDP-diacylglycerol--serine O-phosphatidyltransferase (EC 2.7.8.8) | CDP-1,2-diisoheptadecanoylglycerol + L-Serine → CMP + Diisoheptadecanoylphosphatidylserine + H+ | cytoplasm | 2.7.8.8 | - | -
rxn10232: Phosphatidylserine decarboxylase (EC 4.1.1.65) | Diisoheptadecanoylphosphatidylserine + 2 H+ ⇌ CO2 + Diisoheptadecanoylphosphatidylethanolamine | cytoplasm | 4.1.1.65 | - | -
rxn10227: CDP-diacylglycerol--serine O-phosphatidyltransferase (EC 2.7.8.8) | CDP-1,2-dianteisoheptadecanoylglycerol + L-Serine → CMP + Dianteisoheptadecanoylphosphatidylserine + H+ | cytoplasm | 2.7.8.8 | - | -
rxn10233: Phosphatidylserine decarboxylase (EC 4.1.1.65) | Dianteisoheptadecanoylphosphatidylserine + 2 H+ ⇌ CO2 + Dianteisoheptadecanoylphosphatidylethanolamine | cytoplasm | 4.1.1.65 | - | -
rxn10229: CDP-diacylglycerol--serine O-phosphatidyltransferase (EC 2.7.8.8) | CDP-1,2-diisopentadecanoylglycerol + L-Serine → CMP + Diisopentadecanoylphosphatidylserine + H+ | cytoplasm | 2.7.8.8 | - | -
rxn10235: Phosphatidylserine decarboxylase (EC 4.1.1.65) | Diisopentadecanoylphosphatidylserine + 2 H+ ⇌ CO2 + Diisopentadecanoylphosphatidylethanolamine | cytoplasm | 4.1.1.65 | - | -
rxn10230: CDP-diacylglycerol--serine O-phosphatidyltransferase (EC 2.7.8.8) | CDP-1,2-dianteisopentadecanoylglycerol + L-Serine → CMP + Dianteisopentadecanoylphosphatidylserine + H+ | cytoplasm | 2.7.8.8 | - | -
rxn10236: Phosphatidylserine decarboxylase (EC 4.1.1.65) | Dianteisopentadecanoylphosphatidylserine + 2 H+ ⇌ CO2 + Dianteisopentadecanoylphosphatidylethanolamine | cytoplasm | 4.1.1.65 | - | -
rxn10231: CDP-diacylglycerol--serine O-phosphatidyltransferase (EC 2.7.8.8) | CDP-1,2-diisohexadecanoylglycerol + L-Serine → CMP + Diisohexadecanoylphosphatidylserine + H+ | cytoplasm | 2.7.8.8 | - | -
rxn10237: Phosphatidylserine decarboxylase (EC 4.1.1.65) | Diisohexadecanoylphosphatidylserine + 2 H+ ⇌ CO2 + Diisohexadecanoylphosphatidylethanolamine | cytoplasm | 4.1.1.65 | - | -
GCCa: Glycine-cleavage complex | Glycine + H+ + Lipoylprotein → S Aminomethyldihydrolipoylprotein + CO2 | cytoplasm | 1.4.4.2 | - | -
GLYCL: Glycine Cleavage System | Glycine + NAD+ + 5,6,7,8-Tetrahydrofolate → CO2 + 5,10-Methylenetetrahydrofolate + NADH + Ammonium | cytoplasm | 1.4.4.2, 1.8.1.4, 2.1.2.10 | - | -
MECDPS: 2-C-methyl-D-erythritol 2,4-cyclodiphosphate synthase | 2-phospho-4-(cytidine 5-diphospho)-2-C-methyl-D-erythritol → 2-C-methyl-D-erythritol 2,4-cyclodiphosphate + CMP | cytoplasm | 4.6.1.12 | - | -
MECDPDH2: 2C-methyl-D-erythritol 2,4 cyclodiphosphate dehydratase | 2-C-methyl-D-erythritol 2,4-cyclodiphosphate + NADH → 1-hydroxy-2-methyl-2-(E)-butenyl 4-diphosphate + H2O + NAD+ | cytoplasm | - | - | -
DMPPS: 1-hydroxy-2-methyl-2-(E)-butenyl 4-diphosphate reductase (dmpp) | 1-hydroxy-2-methyl-2-(E)-butenyl 4-diphosphate + H+ + NADH → Dimethylallyl diphosphate + H2O + NAD+ | cytoplasm | 1.17.1.2 | - | -
DMATT: Dimethylallyltranstransferase | Dimethylallyl diphosphate + Isopentenyl diphosphate → Geranyl diphosphate + Diphosphate | cytoplasm | 2.5.1.1 | - | -
GRTT: Geranyltranstransferase | Geranyl diphosphate + Isopentenyl diphosphate → Farnesyl diphosphate + Diphosphate | cytoplasm | 2.5.1.10 | - | -
FRTT: Farnesyltranstransferase | Farnesyl diphosphate + Isopentenyl diphosphate → Geranylgeranyl diphosphate + Diphosphate | cytoplasm | 2.5.1.29 | - | -
GGTT: Geranylgeranyltranstransferase | Geranylgeranyl diphosphate + Isopentenyl diphosphate → All trans Pentaprenyl diphosphate + Diphosphate | cytoplasm | 2.5.1.81 | - | -
PPTT: Trans pentaprenyltranstransferase | Isopentenyl diphosphate + All trans Pentaprenyl diphosphate → All trans Hexaprenyl diphosphate + Diphosphate | cytoplasm | 2.5.1.- | GAP | -
IPDDI: Isopentenyl-diphosphate D-isomerase | Isopentenyl diphosphate ⇌ Dimethylallyl diphosphate | cytoplasm | 5.3.3.2 | - | -
IPDPS: 1-hydroxy-2-methyl-2-(E)-butenyl 4-diphosphate reductase (ipdp) | 1-hydroxy-2-methyl-2-(E)-butenyl 4-diphosphate + H+ + NADH → H2O + Isopentenyl diphosphate + NAD+ | cytoplasm | 1.17.1.2 | - | -
IPDPUPT: Di trans poly cis Decaprenyl diphosphateisopentenyl diphosphate undecaprenylcistransferase | 7 Isopentenyl diphosphate + Trans trans cis Geranylgeranyl pyrophosphate → Di trans poly cis Undecaprenyl diphosphate + 7 Diphosphate | cytoplasm | - | - | -
R04967: Enoyl-[acyl-carrier-protein] reductase [NADPh] (EC 1.3.1.10) | H+ + NADPH + Trans-Tetradec-2-enoyl-[acyl-carrier protein] → NADP+ + Tetradecanoyl-[acp]|Tetradecanoyl-[acyl-carrier protein]|Myristoyl-[acyl-carrier protein]|myristoyl-[acyl-carrier protein]|Myris... <Preview truncated at 128 characters> | cytoplasm | - | - | -
R04970: Enoyl-[acyl-carrier-protein] reductase [NADPh] (EC 1.3.1.10) | H+ + NADPH + Trans-Hexadec-2-enoyl-[acyl-carrier protein] → Hexadecanoyl-acp + NADP+ | cytoplasm | - | - | -
rxn05378: Enoyl-[acyl-carrier-protein] reductase [NADPh] (EC 1.3.1.10) | 12-methyl-trans-tetra-dec-2-enoyl-ACP + H+ + NADPH → 12-methyl-tetra-decanoyl-ACP + NADP+ | cytoplasm | 1.3.1.0 | - | -
rxn05387: Enoyl-[acyl-carrier-protein] reductase [NADPh] (EC 1.3.1.10) | 5-methyl-trans-hex-2-enoyl-ACP + H+ + NADPH → 5-methyl-trans-hex-2-enoyl-ACP + NADP+ | cytoplasm | 1.3.1.0 | - | -
OIVD1r: 2-oxoisovalerate dehydrogenase (acylating; 4-methyl-2-oxopentaoate) | 4-Methyl-2-oxopentanoate + CoA + NAD+ ⇌ CO2 + Isovaleryl-CoA + NADH | cytoplasm | 1.2.1, 1.2.1.25 | - | -
KAS11: B-ketoacyl synthetase (Iso-C17:0) | 17 H+ + Isovaleryl-CoA + 6 Malonyl CoA + 12 NADPH → 6 CO2 + 7 CoA + Fatty acid (Iso-C17:0) + 5 H2O + 12 NADP+ | cytoplasm | 2.3.1.41 | - | -
FACOAL170_ISO: Fatty acid  CoA ligase  Iso C170 | ATP + CoA + Fatty acid (Iso-C17:0) → AMP + Iso C170 CoA + Diphosphate | cytoplasm | - | - | -
rxn05252: Long-chain-fatty-acid--CoA ligase (EC 6.2.1.3);Acetoacetyl-CoA synthetase [leucine] (EC 6.2.1.16)|Long-chain-fatty-acid--CoA lig... <Preview truncated at 128 characters> | ATP + CoA + Fatty acid (Iso-C17:0) + H+ → AMP + fa11coa|Iso-C17:0 CoA Isoheptadecanoyl-CoA + Diphosphate | cytoplasm | 6.2.1.3 | - | -
KAS3: B-ketoacyl synthetase (Iso-C15:0) | 14 H+ + Isovaleryl-CoA + 5 Malonyl CoA + 10 NADPH → 5 CO2 + 6 CoA + Fatty acid (Iso-C15:0) + 4 H2O + 10 NADP+ | cytoplasm | 2.3.1.41 | - | -
FACOAL150_ISO: Fatty acid  CoA ligase  Iso C150 | ATP + CoA + Fatty acid (Iso-C15:0) → AMP + Iso C150 CoA + Diphosphate | cytoplasm | - | - | -
KAS9: B-ketoacyl synthetase (Iso-C17:1) | 16 H+ + Isovaleryl-CoA + 6 Malonyl CoA + 11 NADPH → 6 CO2 + 7 CoA + Fatty acid (Iso-C17:1) + 5 H2O + 11 NADP+ | cytoplasm | 2.3.1.41 | - | -
FACOAL171_ISO: Fatty acid  CoA ligase  Iso C171 | ATP + CoA + Fatty acid (Iso-C17:1) → AMP + Iso C171 CoA + Diphosphate | cytoplasm | - | - | -
OIVD2: 2-oxoisovalerate dehydrogenase (acylating; 3-methyl-2-oxobutanoate) | 3-Methyl-2-oxobutanoate + CoA + NAD+ → CO2 + Isobutyryl-CoA + NADH | cytoplasm | 1.2.1.25 | - | -
KAS1: B-ketoacyl synthetase (Iso-C14:0) | 14 H+ + Isobutyryl-CoA + 5 Malonyl CoA + 10 NADPH → 5 CO2 + 6 CoA + Fatty acid (Iso-C14:0) + 4 H2O + 10 NADP+ | cytoplasm | 2.3.1.41 | - | -
FACOAL140_ISO: Fatty acid  CoA ligase  Iso C140 | ATP + CoA + Fatty acid (Iso-C14:0) → AMP + Iso C140 CoA + Diphosphate | cytoplasm | - | - | -
KAS5: B-ketoacyl synthetase (Iso-C16:1) | 16 H+ + Isobutyryl-CoA + 6 Malonyl CoA + 11 NADPH → 6 CO2 + 7 CoA + Fatty acid (Iso-C16:1) + 5 H2O + 11 NADP+ | cytoplasm | 2.3.1.41 | - | -
FACOAL161_ISO: Fatty acid  CoA ligase  Iso C161 | ATP + CoA + Fatty acid (Iso-C16:1) → AMP + Iso C161 CoA + Diphosphate | cytoplasm | - | - | -
KAS6: B-ketoacyl synthetase (Iso-C16:0) | 17 H+ + Isobutyryl-CoA + 6 Malonyl CoA + 12 NADPH → 6 CO2 + 7 CoA + Fatty acid (iso-C16:0) + 5 H2O + 12 NADP+ | cytoplasm | 2.3.1.41 | - | -
FACOAL160_ISO: Fatty acid  CoA ligase  Iso C160 | ATP + CoA + Fatty acid (iso-C16:0) → AMP + Iso C160 CoA + Diphosphate | cytoplasm | - | - | -
ACOADH2: Acyl CoA dehydrogenase  isobutyryl CoA | 2 Isobutyryl-CoA + O2 → 2 2-Methylprop-2-enoyl-CoA + 2 H2O | cytoplasm | 1.3.99.2 | - | -
ECOAH2c: Enoyl CoA hydratase  bacterial | 2-Methylprop-2-enoyl-CoA + H2O + H+ ⇌ S 3 Hydroxyisobutyryl CoA | cytoplasm | 4.2.1.17 | - | -
OIVD3: 2-oxoisovalerate dehydrogenase (acylating; 3-methyl-2-oxopentanoate) | (S)-3-Methyl-2-oxopentanoate + CoA + NAD+ → 2-Methylbutanoyl-CoA + CO2 + NADH | cytoplasm | 1.2.1, 1.2.1.25 | - | -
KAS10: B-ketoacyl synthetase (Anteiso-C17:1) | 2-Methylbutanoyl-CoA + 16 H+ + 6 Malonyl CoA + 11 NADPH → 6 CO2 + 7 CoA + Fatty acid (Anteiso-C17:1) + 5 H2O + 11 NADP+ | cytoplasm | 2.3.1.41 | - | -
FACOAL171_anteiso: Fatty acid  CoA ligase  anteiso C171 | ATP + CoA + Fatty acid (Anteiso-C17:1) → AMP + Anteiso C171 CoA + Diphosphate | cytoplasm | - | - | -
KAS12: B-ketoacyl synthetase (Anteiso-C17:0) | 2-Methylbutanoyl-CoA + 17 H+ + 6 Malonyl CoA + 12 NADPH → 6 CO2 + 7 CoA + Fatty acid (Anteiso-C17:0) + 5 H2O + 12 NADP+ | cytoplasm | 2.3.1.41 | - | -
rxn05251: Long-chain-fatty-acid--CoA ligase (EC 6.2.1.3);Acetoacetyl-CoA synthetase [leucine] (EC 6.2.1.16)|Long-chain-fatty-acid--CoA lig... <Preview truncated at 128 characters> | ATP + CoA + Fatty acid (Anteiso-C17:0) + H+ → AMP + fa12coa|Anteiso-C17:0 CoA Anteisoheptadecanoyl-CoA + Diphosphate | cytoplasm | 6.2.1.3 | - | -
FACOAL170_anteiso: Fatty acid  CoA ligase  anteiso C170 | ATP + CoA + Fatty acid (Anteiso-C17:0) → AMP + Anteiso C170 CoA + Diphosphate | cytoplasm | - | - | -
KAS4: B-ketoacyl synthetase (Anteiso-C15:0) | 2-Methylbutanoyl-CoA + 14 H+ + 5 Malonyl CoA + 10 NADPH → 5 CO2 + 6 CoA + Fatty acid (Anteiso-C15:0) + 4 H2O + 10 NADP+ | cytoplasm | 2.3.1.41 | - | -
FACOAL150_anteiso: Fatty acid  CoA ligase  anteiso C150 | ATP + CoA + Fatty acid (Anteiso-C15:0) → AMP + Anteiso C150 CoA + Diphosphate | cytoplasm | - | - | -
ACOAD20: Acyl CoA dehydrogenase  2 methylbutnoyl CoA | 2 2-Methylbutanoyl-CoA + O2 → 2 Trans-2-Methylbut-2-enoyl-CoA + 2 H2O | cytoplasm | 1.3.99.2 | - | -
ECOAH9ir: 2 Methylprop 2 enoyl CoA  2 Methylbut 2 enoyl CoA | Trans-2-Methylbut-2-enoyl-CoA + H2O ⇌ (S)-3-Hydroxy-2-methylbutyryl-CoA | cytoplasm | 4.2.1.17 | - | -
HACD9: 3 hydroxyacyl CoA dehydrogenase  2 Methylacetoacetyl CoA | (S)-3-Hydroxy-2-methylbutyryl-CoA + NAD+ ⇌ 2-Methyl-3-acetoacetyl-CoA + H+ + NADH | cytoplasm | 1.1.1.178, 1.1.1.35 | - | -
MACCOAT: 2-Methylacetyl-CoA thiolase | 2-Methyl-3-acetoacetyl-CoA + CoA ⇌ Acetyl-CoA + Propanoyl-CoA | cytoplasm | 2.3.1.16, 2.3.1.9 | - | -
ACCOAC: Acetyl-CoA carboxylase | Acetyl-CoA + ATP + Bicarbonate → ADP + H+ + Malonyl CoA + Phosphate | cytoplasm | 6.4.1.2 | - | -
KAS13: B-ketoacyl synthetase (octadecanoate) | Acetyl-CoA + 23 H+ + 8 Malonyl CoA + 16 NADPH → 8 CO2 + 9 CoA + 7 H2O + 16 NADP+ + Octadecanoate (n-C18:0) | cytoplasm | 2.3.1.41 | - | -
FACOAL180: Fatty acid  CoA ligase  octadecanoate | ATP + CoA + Octadecanoate (n-C18:0) → AMP + Diphosphate + Stearoyl-CoA (n-C18:0CoA) | cytoplasm | 6.2.1.3 | - | -
FACOAL180_2: Fatty acid  CoA ligase  octadecanoate | ATP + CoA + Octadecanoate (n-C18:0) → AMP + Diphosphate + Stearyl CoA n C180CoA | cytoplasm | 6.2.1.3 | - | -
KAS17: B-ketoacyl synthetase (n-C18:1) | Acetyl-CoA + 22 H+ + 8 Malonyl CoA + 15 NADPH → 8 CO2 + 9 CoA + 7 H2O + 15 NADP+ + Octadecenoate (n-C18:1) | cytoplasm | - | - | -
FACOAL181: Fatty acid  CoA ligase  octadecenoate | ATP + CoA + Octadecenoate (n-C18:1) → AMP + Octadecenoyl-CoA (n-C18:1CoA) + Diphosphate | cytoplasm | - | - | -
KAS2: B-ketoacyl synthetase (n-C14:0) | Acetyl-CoA + 17 H+ + 6 Malonyl CoA + 12 NADPH → 6 CO2 + 7 CoA + 5 H2O + 12 NADP+ + Tetradecanoate (n-C14:0) | cytoplasm | 2.3.1.41 | - | -
FACOAL140: Fatty acid  CoA ligase  tetradecanoate | ATP + CoA + Tetradecanoate (n-C14:0) → AMP + Diphosphate + Tetradecanoyl-CoA (n-C14:0CoA) | cytoplasm | - | - | -
KAS7: B-ketoacyl synthetase (n-C16:1) | Acetyl-CoA + 19 H+ + 7 Malonyl CoA + 13 NADPH → 7 CO2 + 8 CoA + 6 H2O + Hexadecenoate (n-C16:1) + 13 NADP+ | cytoplasm | - | - | -
FACOAL161: Fatty acid  CoA ligase  hexadecenoate | ATP + CoA + Hexadecenoate (n-C16:1) → AMP + Hexadecenoyl-CoA (n-C16:1CoA) + Diphosphate | cytoplasm | - | - | -
KAS8: B-ketoacyl synthetase (palmitate, n-C16:0) | Acetyl-CoA + 20 H+ + 7 Malonyl CoA + 14 NADPH → 7 CO2 + 8 CoA + 6 H2O + Hexadecanoate (n-C16:0) + 14 NADP+ | cytoplasm | 2.3.1.41, 2.3.1.85 | - | -
FACOAL160: Fatty acid  CoA ligase  hexadecanoate | ATP + CoA + Hexadecanoate (n-C16:0) → AMP + Palmitoyl-CoA (n-C16:0CoA) + Diphosphate | cytoplasm | 6.2.1.3 | - | -
ACACT5r_1: Acetyl CoA C acyltransferase  decanoyl CoA | Acetyl-CoA + Decanoyl CoA ⇌ 3-Oxododecanoyl-CoA + CoA | cytoplasm | 2.3.1.16 | - | -
ACACT6r_1: Acetyl CoA C acyltransferase  dodecanoyl CoA | Acetyl-CoA + Dodecanoyl CoA n C120CoA ⇌ 3-Oxotetradecanoyl-CoA + CoA | cytoplasm | - | - | -
HMGL: Hydroxymethylglutaryl-CoA lyase | Hydroxymethylglutaryl CoA → Acetoacetate + Acetyl-CoA | cytoplasm | 4.1.3.4 | - | -
MEPCT: 2-C-methyl-D-erythritol 4-phosphate cytidylyltransferase | 2-C-methyl-D-erythritol 4-phosphate + CTP + H+ → 4-(cytidine 5-diphospho)-2-C-methyl-D-erythritol + Diphosphate | cytoplasm | 2.7.7.60 | - | -
HACD1_1: 3 hydroxyacyl CoA dehydrogenase  acetoacetyl CoA | Acetoacetyl-CoA + H+ + NADH ⇌ S 3 Hydroxybutyryl CoA + NAD+ | cytoplasm | 1.1.1.35 | - | -
ECOAH1_1: 3 hydroxyacyl CoA dehydratase  3 hydroxybutanoyl CoA | S 3 Hydroxybutyryl CoA ⇌ Crotonoyl-CoA + H2O | cytoplasm | 4.2.1.150, 4.2.1.17, 4.2.1.55 | - | -
ACOAD1: Acyl-CoA dehydrogenase (butanoyl-CoA) | Crotonoyl-CoA + H+ + NADH ⇌ Butanoyl-CoA + NAD+ | cytoplasm | 1.3.1.44, 1.3.1.9, 1.3.99.2 | - | -
HACOADr: 3 hydroxyacyl CoA dehydrogenase | 3-Hydroxy-2-methylpropanoate + NAD+ → H+ + S Methylmalonate semialdehyde + NADH | cytoplasm | - | - | -
FOMETRi: Aminomethyltransferase | 5-Formyltetrahydrofolate + H+ → H2O + 5,10-Methenyltetrahydrofolate | cytoplasm | 2.1.2.10 | - | -
ACOAD3: Acyl-CoA dehydrogenase (octanoyl-CoA) | NAD+ + Octanoyl-CoA (n-C8:0CoA) ⇌ H+ + NADH + Trans-Oct-2-enoyl-CoA | cytoplasm | 1.3.99.3 | - | -
ECOAH3: 3-hydroxyacyl-CoA dehydratase (3-hydroxyoctanoyl-CoA) | (S)-3-Hydroxyoctanoyl-CoA ⇌ H2O + Trans-Oct-2-enoyl-CoA | cytoplasm | 4.2.1.17, 4.2.1.74 | - | -
ACOAD4_1: Acyl CoA dehydrogenase  decanoyl CoA | Decanoyl CoA + NAD+ ⇌ Trans-Dec-2-enoyl-CoA + H+ + NADH | cytoplasm | 1.1.1, 1.3.99.3 | - | -
ECOAH4: 3-hydroxyacyl-CoA dehydratase (3-hydroxydecanoyl-CoA) | (S)-3-Hydroxydecanoyl-CoA ⇌ Trans-Dec-2-enoyl-CoA + H2O | cytoplasm | 4.2.1.17, 4.2.1.74 | - | -
ACOAD5_1: Acyl CoA dehydrogenase  dodecanoyl CoA | Dodecanoyl CoA n C120CoA + NAD+ ⇌ H+ + NADH + Trans Dodec 2 enoyl CoA | cytoplasm | - | - | -
ECOAH5_1: 3 hydroxyacyl CoA dehydratase  3 hydroxydodecanoyl CoA | (S)-3-Hydroxydodecanoyl-CoA ⇌ H2O + Trans Dodec 2 enoyl CoA | cytoplasm | 4.2.1.17, 4.2.1.74 | - | -
ECOAH2: 3-hydroxyacyl-CoA dehydratase (3-hydroxyhexanoyl-CoA) | (S)-3-Hydroxyhexanoyl-CoA ⇌ H2O + Trans-Hex-2-enoyl-CoA | cytoplasm | 4.2.1.17, 4.2.1.74 | - | -
ACOAD2: Acyl-CoA dehydrogenase (hexanoyl-CoA) | H+ + Trans-Hex-2-enoyl-CoA + NADH ⇌ Hexanoyl-CoA (n-C6:0CoA) + NAD+ | cytoplasm | 1.3.1.44 | - | -
rxn10234: Phosphatidylserine decarboxylase (EC 4.1.1.65) | Diisotetradecanoylphosphatidylserine + 2 H+ ⇌ CO2 + Diisotetradecanoylphosphatidylethanolamine | cytoplasm | 4.1.1.65 | - | -
R01404: acyl-[acyl-carrierprotein]:NADP+oxidoreductase | H+ + NADPH + trans-2,3-Dehydroacyl-[acyl-carrierprotein] | trans-2-Enoyl-[acyl-carrierprotein] → Acyl-[acyl-carrierprotein] + NADP+ | cytoplasm | - | - | -
R01403: acyl-[acyl-carrier-protein]:NAD+oxidoreductase | Acyl-[acyl-carrierprotein] + NAD+ → H+ + NADH + trans-2,3-Dehydroacyl-[acyl-carrierprotein] | trans-2-Enoyl-[acyl-carrierprotein] | cytoplasm | - | - | -